Naphthalene degradation in Leptospira interrogans serogroup Icterohaemorrhagiae serovar Lai (strain 56601)
Subsystem of Path2Models BMID000000141832, a genome-scale metabolic model of Leptospira interrogans serogroup Icterohaemorrhagiae serovar Lai (strain 56601). It holds 2 reactions and 5 genes.
The model assigns no subsystems; reactions are grouped by the KEGG pathway of their KEGG reaction, so a group may be only a fragment of its pathway. Arrows are two-way because the pipeline did not curate directions.

- H(+) + NADH(2-) + 1-naphthaldehyde <-> (1-naphthyl)methanol + NAD(+) in the intracellular. 1-hydroxymethylnaphthalene:NAD+ oxidoreductase (EC 1.1.1.1), encoded by LA_0325 or LA_1616 or LA_2361 or LA_2629 or LA_3354.
- H(+) + NADH(2-) + 2-naphthaldehyde <-> (2-naphthyl)methanol + NAD(+) in the intracellular. (2-naphthyl)methanol:NAD+ oxidoreductase (EC 1.1.1.1, 1.1.1.90), encoded by LA_0325 or LA_1616 or LA_2361 or LA_2629 or LA_3354.

Genes: LA_0325, LA_1616, LA_2361, LA_2629, LA_3354